Cardiolipin Biosynthesis CL(16:0/19:0/20:0/21:0) (SMP0637679)

Organism: Rattus norvegicus
Category: Metabolite Pathway / Metabolic
Propagated by homology from SMP0206822

Description
Cardiolipin (CL) is an important component of the inner mitochondrial membrane where it constitutes about 20% of the total lipid composition. It is essential for the optimal function of numerous enzymes that are involved in mitochondrial energy metabolism (Wikipedia). Cardiolipin biosynthesis occurs mainly in the mitochondria, but there also exists an alternative synthesis route for CDP-diacylglycerol that takes place in the endoplasmic reticulum. This second route may supplement this pathway. All membrane-localized enzymes are coloured dark green in the image. First, dihydroxyacetone phosphate (or glycerone phosphate) from glycolysis is used by the cytosolic enzyme glycerol-3-phosphate dehydrogenase [NAD(+)] to synthesize sn-glycerol 3-phosphate. Second, the mitochondrial outer membrane enzyme glycerol-3-phosphate acyltransferase esterifies an acyl-group to the sn-1 position of sn-glycerol 3-phosphate to form 1-acyl-sn-glycerol 3-phosphate (lysophosphatidic acid or LPA). Third, the enzyme 1-acyl-sn-glycerol-3-phosphate acyltransferase converts LPA into phosphatidic acid (PA or 1,2-diacyl-sn-glycerol 3-phosphate) by esterifying an acyl-group to the sn-2 position of the glycerol backbone. PA is then transferred to the inner mitochondrial membrane to continue cardiolipin synthesis. Fourth, magnesium-dependent phosphatidate cytidylyltransferase catalyzes the conversion of PA into CDP-diacylglycerol. Fifth, CDP-diacylglycerol--glycerol-3-phosphate 3-phosphatidyltransferase synthesizes phosphatidylglycerophosphate (PGP). Sixth, phosphatidylglycerophosphatase and protein-tyrosine phosphatase dephosphorylates PGP to form phosphatidylglycerol (PG). Last, cardiolipin synthase catalyzes the synthesis of cardiolipin by transferring a phosphatidyl group from a second CDP-diacylglycerol to PG. It requires a divalent metal cation cofactor.

References
PMID 15057822, PMID 22673903, PMID 15489334, PMID 15632090